Metabolic pathways - Staphylococcus arlettae (part 6 of 7)
KEGG pathway sarl01100
Organism: Staphylococcus arlettae (Prokaryotes > Bacteria > Bacilli > Staphylococcus)
The steps and any description are KEGG's general ones. This genome's genes are matched to them by orthology.

[Further reactions]
- Dimethylallyl diphosphate <=> tRNA containing 6-isopentenyladenosine. Dimethylallyl diphosphate + tRNA adenine <=> Diphosphate + tRNA containing 6-isopentenyladenosine (R01122, EC 2.5.1.75). Catalysed by tRNA dimethylallyltransferase: miaA (SAP2_15390).
- 3-Methyl-2-oxobutanoic acid <=> [Dihydrolipoyllysine-residue (2-methylpropanoyl)transferase] S-(2-methylpropanoyl)dihydrolipoyllysine. 3-Methyl-2-oxobutanoic acid + Enzyme N6-(lipoyl)lysine <=> [Dihydrolipoyllysine-residue (2-methylpropanoyl)transferase] S-(2-methylpropanoyl)dihydrolipoyllysine + CO2 (R01701, EC 1.2.4.4). Catalysed by 2-oxoisovalerate dehydrogenase E1 component subunit alpha: SAP2_13330; 2-oxoisovalerate dehydrogenase E1 component subunit beta: SAP2_13340.
- 2-Oxobutanoate <=> 2-(alpha-Hydroxypropyl)thiamine diphosphate. 2-Oxobutanoate + Thiamin diphosphate <=> 2-(alpha-Hydroxypropyl)thiamine diphosphate + CO2 (R10996, EC 1.2.4.4). Catalysed by 2-oxoisovalerate dehydrogenase E1 component subunit alpha: SAP2_13330; 2-oxoisovalerate dehydrogenase E1 component subunit beta: SAP2_13340.
- 2-(alpha-Hydroxypropyl)thiamine diphosphate <=> Enzyme N6-(S-propyldihydrolipoyl)lysine. 2-(alpha-Hydroxypropyl)thiamine diphosphate + Enzyme N6-(lipoyl)lysine <=> Enzyme N6-(S-propyldihydrolipoyl)lysine + Thiamin diphosphate (R10997, EC 1.2.4.4). Catalysed by 2-oxoisovalerate dehydrogenase E1 component subunit alpha: SAP2_13330; 2-oxoisovalerate dehydrogenase E1 component subunit beta: SAP2_13340.
- (S)-3-Methyl-2-oxopentanoic acid <=> [Dihydrolipoyllysine-residue (2-methylpropanoyl)transferase] S-(2-methylbutanoyl)dihydrolipoyllysine. (S)-3-Methyl-2-oxopentanoic acid + Enzyme N6-(lipoyl)lysine <=> [Dihydrolipoyllysine-residue (2-methylpropanoyl)transferase] S-(2-methylbutanoyl)dihydrolipoyllysine + CO2 (R04225, EC 1.2.4.4). Catalysed by 2-oxoisovalerate dehydrogenase E1 component subunit alpha: SAP2_13330; 2-oxoisovalerate dehydrogenase E1 component subunit beta: SAP2_13340.
- (S)-2-Methylbutanoyl-CoA <=> [Dihydrolipoyllysine-residue (2-methylpropanoyl)transferase] S-(2-methylbutanoyl)dihydrolipoyllysine. (S)-2-Methylbutanoyl-CoA + Enzyme N6-(dihydrolipoyl)lysine <=> CoA + [Dihydrolipoyllysine-residue (2-methylpropanoyl)transferase] S-(2-methylbutanoyl)dihydrolipoyllysine (R03174, EC 2.3.1.168). Catalysed by 2-oxoisovalerate dehydrogenase E2 component (dihydrolipoyl transacylase): SAP2_13350.
- alpha-D-Glucose <=> D-Fructose (R00878, EC 5.3.1.5). Catalysed by xylose isomerase: SAP2_24180, SAP2_24190.
- D-Fructose <=> D-Fructose 6-phosphate. ATP + D-Fructose <=> ADP + D-Fructose 6-phosphate (R00760, EC 2.7.1.4). Catalysed by fructokinase: SAP2_09030.
- D-Fructose 1-phosphate <=> Glycerone phosphate. D-Fructose 1-phosphate <=> Glycerone phosphate + D-Glyceraldehyde (R02568, EC 4.1.2.13). Catalysed by fructose-bisphosphate aldolase, class I: fda; fructose-bisphosphate aldolase, class II: fba.
- D-Fructose 1-phosphate <=> D-Fructose 1,6-bisphosphate. ATP + D-Fructose 1-phosphate <=> ADP + D-Fructose 1,6-bisphosphate (R13203, EC 2.7.1.56). Catalysed by 1-phosphofructokinase: SAP2_20730.
- D-Fructose <=> D-Fructose 1-phosphate. Protein N(pi)-phospho-L-histidine + D-Fructose <=> Protein histidine + D-Fructose 1-phosphate (R03232, EC 2.7.1.202). Catalysed by fructose PTS system EIIBC or EIIC component: SAP2_20720.
- alpha-D-Glucose <=> beta-D-Glucose (R01602, EC 5.1.3.3). Catalysed by aldose 1-epimerase: SAP2_06440.
- beta-D-Glucose <=> beta-D-Glucose 6-phosphate. ATP + beta-D-Glucose <=> ADP + beta-D-Glucose 6-phosphate (R01600, EC 2.7.1.2). Catalysed by glucokinase: SAP2_13020.
- alpha-D-Glucose 6-phosphate <=> alpha-D-Glucose. Protein N(pi)-phospho-L-histidine + D-Glucose <=> Protein histidine + alpha-D-Glucose 6-phosphate (R02738, EC 2.7.1.199). Catalysed by sugar PTS system EIIA component: crr (SAP2_14110), SAP2_19690; glucose PTS system EIICBA or EIICB component: glcB (SAP2_04560).
- Cytidine <=> Uridine. Cytidine + H2O <=> Uridine + Ammonia (R01878, EC 3.5.4.5). Catalysed by cytidine deaminase: SAP2_12810.
- Cytidine <=> Cytosine. Cytidine + Orthophosphate <=> Cytosine + alpha-D-Ribose 1-phosphate (R02296, EC 2.4.2.2). Catalysed by pyrimidine-nucleoside phosphorylase: pdp.
- CMP <=> Cytidine. ATP + Cytidine <=> ADP + CMP (R00513, EC 2.7.1.48). Catalysed by uridine kinase: udk (SAP2_12430).
- CMP <=> Cytidine. UTP + Cytidine <=> UDP + CMP (R00516). Catalysed by uridine kinase: udk.
- CMP <=> Cytidine. GTP + Cytidine <=> GDP + CMP (R00517, EC 2.7.1.48). Catalysed by uridine kinase: udk.
- CMP <=> Cytidine. dATP + Cytidine <=> dADP + CMP (R01548). Catalysed by uridine kinase: udk.
- CMP <=> Cytidine. dGTP + Cytidine <=> dGDP + CMP (R02091). Catalysed by uridine kinase: udk.
- CMP <=> Cytidine. dCTP + Cytidine <=> dCDP + CMP (R02371). Catalysed by uridine kinase: udk.
- CMP <=> Cytidine. dUTP + Cytidine <=> dUDP + CMP (R02372). Catalysed by uridine kinase: udk.
- CDP <=> CMP. ATP + CMP <=> ADP + CDP (R00512, EC 2.7.4.25). Catalysed by CMP/dCMP kinase: cmk (SAP2_13640).
- dUDP <=> dUMP. ATP + dUMP <=> ADP + dUDP (R02098, EC 2.7.4.9). Catalysed by dTMP kinase: tmk.
- dUMP <=> dCMP. dCMP + H2O <=> dUMP + Ammonia (R01663, EC 3.5.4.12). Catalysed by dCMP deaminase: SAP2_12610.
- D-Lysine <=> 6-Amino-2-oxohexanoate. D-Lysine + 2-Oxo acid <=> 6-Amino-2-oxohexanoate + D-Amino acid (R02851, EC 2.6.1.21). Catalysed by D-alanine transaminase: dat.
- D-Serine <=> Pyruvate. D-Serine <=> Pyruvate + Ammonia (R00221, EC 4.3.1.18). Catalysed by D-serine dehydratase: SAP2_05320.
- L-Serine <=> Dehydroalanine. L-Serine <=> Dehydroalanine + H2O (R00590, EC 4.3.1.17). Catalysed by L-serine dehydratase: sdaAA, SAP2_16200.
- L-Serine <=> 5,10-Methylenetetrahydromethanopterin. L-Serine + 5,6,7,8-Tetrahydromethanopterin <=> 5,10-Methylenetetrahydromethanopterin + Glycine + H2O (R09099, EC 2.1.2.1). Catalysed by glycine hydroxymethyltransferase: glyA.
- Uroporphyrinogen I <=> Coproporphyrinogen I. Uroporphyrinogen I <=> Coproporphyrinogen I + 4 CO2 (R04972, EC 4.1.1.37). Catalysed by uroporphyrinogen decarboxylase: hemE.
- Heme <=> Heme O. Heme + H2O + trans,trans-Farnesyl diphosphate <=> Heme O + Diphosphate (R07411, EC 2.5.1.141). Catalysed by heme o synthase: ctaB (SAP2_17040).
- Heme O <=> Heme A. Heme O + H2O + 2 Acceptor <=> Heme A + 2 Reduced acceptor (R07412, EC 1.17.99.9). Catalysed by heme a synthase: ctaA (SAP2_17050).
- Hydroxyproline <=> L-1-Pyrroline-3-hydroxy-5-carboxylate. Hydroxyproline + NAD+ <=> L-1-Pyrroline-3-hydroxy-5-carboxylate + NADH + H+ (R03291, EC 1.5.1.2). Catalysed by pyrroline-5-carboxylate reductase: proC.
- Hydroxyproline <=> L-1-Pyrroline-3-hydroxy-5-carboxylate. Hydroxyproline + NADP+ <=> L-1-Pyrroline-3-hydroxy-5-carboxylate + NADPH + H+ (R03293, EC 1.5.1.2). Catalysed by pyrroline-5-carboxylate reductase: proC.
- alpha-D-Ribose 1-phosphate <=> D-Ribose 5-phosphate (R01057, EC 5.4.2.2, 5.4.2.7). Catalysed by phosphoglucomutase: pgcA; phosphopentomutase: deoB (SAP2_08150).
- UMP <=> UTP. UTP + H2O <=> UMP + Diphosphate (R00662, EC 3.6.1.-). Catalysed by UTP pyrophosphatase: SAP2_22150.
- UMP <=> Uracil. UMP + Diphosphate <=> Uracil + 5-Phospho-alpha-D-ribose 1-diphosphate (R00966, EC 2.4.2.9). Catalysed by uracil phosphoribosyltransferase: upp (SAP2_08380); pyrimidine operon attenuation protein / uracil phosphoribosyltransferase: pyrR (SAP2_16490).
- UMP <=> Uridine. UTP + Uridine <=> UDP + UMP (R00967). Catalysed by uridine kinase: udk.
- UMP <=> Uridine. GTP + Uridine <=> GDP + UMP (R00968, EC 2.7.1.48). Catalysed by uridine kinase: udk.
- UMP <=> Uridine. ITP + Uridine <=> IDP + UMP (R00970). Catalysed by uridine kinase: udk.
- UMP <=> Uridine. dGTP + Uridine <=> dGDP + UMP (R01880). Catalysed by uridine kinase: udk.
- UMP <=> Uridine. dTTP + Uridine <=> dTDP + UMP (R02097). Catalysed by uridine kinase: udk.
- UMP <=> Uridine. dCTP + Uridine <=> dCDP + UMP (R02327). Catalysed by uridine kinase: udk.
- UMP <=> Uridine. dUTP + Uridine <=> dUDP + UMP (R02332). Catalysed by uridine kinase: udk.
- Riboflavin <=> FMN. FMN + H2O <=> Riboflavin + Orthophosphate (R00548, EC 3.1.3.102). Catalysed by FMN hydrolase / 5-amino-6-(5-phospho-D-ribitylamino)uracil phosphatase: SAP2_04880.
- Thiamin diphosphate <=> Thiamin monophosphate. Thiamin diphosphate + H2O <=> Thiamin monophosphate + Orthophosphate (R00615, EC 3.6.1.-). Catalysed by ribosome biogenesis GTPase / thiamine phosphate phosphatase: rsgA.
- Thiamin diphosphate <=> Thiamin triphosphate. Thiamin diphosphate + ADP <=> Thiamin triphosphate + AMP (R11319, EC 2.7.4.3). Catalysed by adenylate kinase: adk.
- Inositol 1-phosphate <=> myo-Inositol. Inositol 1-phosphate + H2O <=> myo-Inositol + Orthophosphate (R01185, EC 3.1.3.25). Catalysed by myo-inositol-1(or 4)-monophosphatase: SAP2_06750, SAP2_17150.
- Links Menaquinol and Menaquinone. 2 Menaquinol + Oxygen + n H+ <=> 2 Menaquinone + 2 H2O + n H+ (R09492, EC 7.1.1.5). Catalysed by cytochrome aa3-600 menaquinol oxidase subunit II: qoxA (SAP2_17640); cytochrome aa3-600 menaquinol oxidase subunit I: qoxB (SAP2_17650); cytochrome aa3-600 menaquinol oxidase subunit III: qoxC (SAP2_17660); cytochrome aa3-600 menaquinol oxidase subunit IV: qoxD (SAP2_17670).
- Menaquinone <=> Menaquinol. Menaquinone + H+ + NADH <=> Menaquinol + NAD+ (R02964, EC 1.6.5.2). Catalysed by NAD(P)H dehydrogenase (quinone): SAP2_00320.
- 2-Polyprenyl-6-methoxy-1,4-benzoquinone <=> 2-Polyprenyl-3-methyl-6-methoxy-1,4-benzoquinone. 2-Polyprenyl-6-methoxy-1,4-benzoquinone + S-Adenosyl-L-methionine <=> 2-Polyprenyl-3-methyl-6-methoxy-1,4-benzoquinone + S-Adenosyl-L-homocysteine (R08774). Catalysed by demethylmenaquinone methyltransferase / 2-methoxy-6-polyprenyl-1,4-benzoquinol methylase: menG.
- Links Ubiquinol and Ubiquinone. 2 Ubiquinol + Oxygen + 4 H+ <=> 2 Ubiquinone + 2 H2O + 4 H+ (R11325, EC 7.1.1.7). Catalysed by cytochrome bd ubiquinol oxidase subunit I: SAP2_17350; cytochrome bd ubiquinol oxidase subunit II: SAP2_17340.
- L-Homocysteine <=> L-Methionine. S-Methyl-L-methionine + L-Homocysteine <=> 2 L-Methionine (R11063, EC 2.1.1.10). Catalysed by homocysteine S-methyltransferase: ybgG (SAP2_03120).
- UDP-N-acetylmuramoyl-L-alanyl-gamma-D-glutamyl-meso-2,6-diaminopimelate <=> UDP-N-acetylmuramoyl-L-alanyl-D-glutamyl-6-carboxy-L-lysyl-D-alanyl-D-alanine. ATP + UDP-N-acetylmuramoyl-L-alanyl-gamma-D-glutamyl-meso-2,6-diaminopimelate + D-Alanyl-D-alanine <=> ADP + Orthophosphate + UDP-N-acetylmuramoyl-L-alanyl-D-glutamyl-6-carboxy-L-lysyl-D-alanyl-D-alanine (R04617, EC 6.3.2.10). Catalysed by UDP-N-acetylmuramoyl-tripeptide--D-alanyl-D-alanine ligase: murF (SAP2_08670).
- UDP-N-acetylmuramoyl-L-alanyl-D-glutamyl-6-carboxy-L-lysyl-D-alanyl-D-alanine <=> Undecaprenyl-diphospho-N-acetylmuramoyl-L-alanyl-D-glutamyl-meso-2,6-diaminopimeloyl-D-alanyl-D-alanine. UDP-N-acetylmuramoyl-L-alanyl-D-glutamyl-6-carboxy-L-lysyl-D-alanyl-D-alanine + di-trans,poly-cis-Undecaprenyl phosphate <=> UMP + Undecaprenyl-diphospho-N-acetylmuramoyl-L-alanyl-D-glutamyl-meso-2,6-diaminopimeloyl-D-alanyl-D-alanine (R05630, EC 2.7.8.13). Catalysed by phospho-N-acetylmuramoyl-pentapeptide-transferase: mraY (SAP2_16640).
- Undecaprenyl-diphospho-N-acetylmuramoyl-L-alanyl-D-glutamyl-meso-2,6-diaminopimeloyl-D-alanyl-D-alanine <=> Undecaprenyl-diphospho-N-acetylmuramoyl-(N-acetylglucosamine)-L-alanyl-D-glutamyl-meso-2,6-diaminopimeloyl-D-alanyl-D-alanine. Undecaprenyl-diphospho-N-acetylmuramoyl-L-alanyl-D-glutamyl-meso-2,6-diaminopimeloyl-D-alanyl-D-alanine + UDP-N-acetyl-alpha-D-glucosamine <=> Undecaprenyl-diphospho-N-acetylmuramoyl-(N-acetylglucosamine)-L-alanyl-D-glutamyl-meso-2,6-diaminopimeloyl-D-alanyl-D-alanine + UDP (R05032, EC 2.4.1.227). Catalysed by UDP-N-acetylglucosamine--N-acetylmuramyl-(pentapeptide) pyrophosphoryl-undecaprenol N-acetylglucosamine transferase: murG (SAP2_14150).
- Sucrose <=> D-Glucose + D-Fructose. Sucrose + H2O <=> D-Fructose + D-Glucose (R00801, EC 3.2.1.20, 3.2.1.26). Catalysed by alpha-glucosidase: SAP2_13400, SAP2_22360; beta-fructofuranosidase: SAP2_09020.
- alpha,alpha'-Trehalose 6-phosphate <=> D-Glucose. H2O + alpha,alpha'-Trehalose 6-phosphate <=> D-Glucose + D-Glucose 6-phosphate (R00837, EC 3.2.1.93). Catalysed by trehalose-6-phosphate hydrolase: SAP2_23580.
- D-Glucuronolactone <=> D-Glucarate. D-Glucuronolactone + NAD+ + 2 H2O <=> D-Glucarate + NADH + H+ (R02957, EC 1.2.1.3). Catalysed by aldehyde dehydrogenase (NAD+): SAP2_02920, SAP2_08280.
- L-Arabinose <=> L-Ribulose (R01761, EC 5.3.1.4). Catalysed by L-arabinose isomerase: araA (SAP2_03300).
- O-Succinyl-L-homoserine <=> 2-Oxobutanoate. O-Succinyl-L-homoserine + H2O <=> 2-Oxobutanoate + Succinate + Ammonia (R00999, EC 2.5.1.48). Catalysed by cystathionine gamma-synthase: SAP2_24810.
- O-Succinyl-L-homoserine <=> L-Homocysteine. O-Succinyl-L-homoserine + Hydrogen sulfide <=> L-Homocysteine + Succinate (R01288, EC 2.5.1.48). Catalysed by cystathionine gamma-synthase: SAP2_24810.
- Indole-3-acetaldehyde <=> Indole-3-acetate. Indole-3-acetaldehyde + NAD+ + H2O <=> Indole-3-acetate + NADH + H+ (R02678, EC 1.2.1.3). Catalysed by aldehyde dehydrogenase (NAD+): SAP2_02920, SAP2_08280.
- 3-Hydroxyanthranilate <=> Cinnavalininate. 2 3-Hydroxyanthranilate + 4 Oxygen <=> Cinnavalininate + 2 Superoxide + 2 Hydrogen peroxide + 2 H+ (R02670, EC 1.11.1.6). Catalysed by catalase: katA_1 (SAP2_15090), katA_2 (SAP2_24290).
- Nicotinate D-ribonucleotide <=> Nicotinate. Nicotinate D-ribonucleotide + Diphosphate + ADP + Orthophosphate <=> Nicotinate + 5-Phospho-alpha-D-ribose 1-diphosphate + ATP + H2O + H+ (R01724, EC 6.3.4.21). Catalysed by nicotinate phosphoribosyltransferase: SAP2_09420.
- Nicotinate D-ribonucleoside <=> Nicotinate. Nicotinate D-ribonucleoside + Orthophosphate <=> Nicotinate + alpha-D-Ribose 1-phosphate + H+ (R02295, EC 2.4.2.1). Catalysed by purine-nucleoside phosphorylase: deoD.
- NAD+ <=> NADP+. ATP + NAD+ <=> ADP + NADP+ (R00104, EC 2.7.1.23). Catalysed by NAD+ kinase: nadK (SAP2_18160).
- dGDP <=> dGTP. dGTP + Pyruvate <=> dGDP + Phosphoenolpyruvate (R01858, EC 2.7.1.40). Catalysed by pyruvate kinase: pyk.
- dGDP <=> dGMP. ATP + dGMP <=> ADP + dGDP (R02090, EC 2.7.4.8). Catalysed by guanylate kinase: gmk.
- dCDP <=> dCMP. ATP + dCMP <=> ADP + dCDP (R01665, EC 2.7.4.25). Catalysed by CMP/dCMP kinase: cmk.
- Links Enzyme N6-(lipoyl)lysine + 4-Methyl-2-oxopentanoate and [Dihydrolipoyllysine-residue (2-methylpropanoyl)transferase] S-(3-methylbutanoyl)dihydrolipoyllysine. 4-Methyl-2-oxopentanoate + Enzyme N6-(lipoyl)lysine <=> [Dihydrolipoyllysine-residue (2-methylpropanoyl)transferase] S-(3-methylbutanoyl)dihydrolipoyllysine + CO2 (R01702, EC 1.2.4.4). Catalysed by 2-oxoisovalerate dehydrogenase E1 component subunit alpha: SAP2_13330; 2-oxoisovalerate dehydrogenase E1 component subunit beta: SAP2_13340.
- L-Alanine <=> Pyruvate. L-Alanine + NAD+ + H2O <=> Pyruvate + Ammonia + NADH + H+ (R00396, EC 1.4.1.1). Catalysed by alanine dehydrogenase: ald2 (SAP2_11340).
- L-Alanine <=> D-Alanine (R00401, EC 5.1.1.1). Catalysed by alanine racemase: alr1 (SAP2_08730), SAP2_14370.
- 2,3-Dihydroxytoluene <=> 2-Hydroxy-6-keto-2,4-heptadienoate. 2,3-Dihydroxytoluene + Oxygen <=> 2-Hydroxy-6-keto-2,4-heptadienoate (R04089, EC 1.13.11.2). Catalysed by catechol 2,3-dioxygenase: SAP2_04900, SAP2_16520.
- Formate <=> CO2. Formate + NAD+ <=> H+ + CO2 + NADH (R00519, EC 1.17.1.9). Catalysed by formate dehydrogenase: SAP2_01220; formate dehydrogenase major subunit: SAP2_06770.
- N(omega)-Hydroxyarginine <=> Nitric oxide. 2 N(omega)-Hydroxyarginine + Reduced flavodoxin + 2 Oxygen <=> 2 L-Citrulline + 2 Nitric oxide + Oxidized flavodoxin + 2 H2O (R11713, EC 1.14.14.47). Catalysed by nitric-oxide synthase, bacterial: SAP2_09410.
- D-Arginine <=> 5-Guanidino-2-oxopentanoate. D-Arginine + 2-Oxo acid <=> 5-Guanidino-2-oxopentanoate + D-Amino acid (R02924, EC 2.6.1.21). Catalysed by D-alanine transaminase: dat.
- L-Arginine <=> N(omega)-Hydroxyarginine. 2 L-Arginine + 2 Reduced flavodoxin + 2 Oxygen <=> 2 N(omega)-Hydroxyarginine + 2 Oxidized flavodoxin + 2 H2O (R11712, EC 1.14.14.47). Catalysed by nitric-oxide synthase, bacterial: SAP2_09410.
- L-Citrulline <=> L-Arginine. 2 L-Arginine + 3 Reduced flavodoxin + 4 Oxygen <=> 2 L-Citrulline + 2 Nitric oxide + 3 Oxidized flavodoxin + 4 H2O (R11711, EC 1.14.14.47). Catalysed by nitric-oxide synthase, bacterial: SAP2_09410.
- Indole <=> L-Tryptophan. L-Serine + Indole <=> L-Tryptophan + H2O (R00674, EC 4.2.1.20). Catalysed by tryptophan synthase alpha chain: trpA; tryptophan synthase beta chain: trpB.
- Pyridoxamine phosphate <=> Pyridoxamine. ATP + Pyridoxamine <=> ADP + Pyridoxamine phosphate (R02493, EC 2.7.1.35). Catalysed by pyridoxine kinase: SAP2_21860.
- D-Glucono-1,5-lactone <=> beta-D-Glucose. beta-D-Glucose + NAD+ <=> D-Glucono-1,5-lactone + NADH + H+ (R01520, EC 1.1.1.47). Catalysed by glucose 1-dehydrogenase: SAP2_00810, SAP2_07280.
- D-Glucono-1,5-lactone <=> beta-D-Glucose. beta-D-Glucose + NADP+ <=> D-Glucono-1,5-lactone + NADPH + H+ (R01521, EC 1.1.1.47). Catalysed by glucose 1-dehydrogenase: SAP2_00810, SAP2_07280.
- D-Gluconic acid <=> 6-Phospho-D-gluconate. ATP + D-Gluconic acid <=> ADP + 6-Phospho-D-gluconate (R01737, EC 2.7.1.12). Catalysed by gluconokinase: SAP2_05120.
- O-Phospho-L-serine <=> L-Cysteine. O-Phospho-L-serine + Hydrogen sulfide <=> L-Cysteine + Orthophosphate (R07274, EC 2.5.1.47). Catalysed by cysteine synthase: cysK.
- Thiamine <=> 5-(2-Hydroxyethyl)-4-methylthiazole + 4-Amino-5-hydroxymethyl-2-methylpyrimidine. Thiamine + H2O <=> 4-Amino-5-hydroxymethyl-2-methylpyrimidine + 5-(2-Hydroxyethyl)-4-methylthiazole + H+ (R02133, EC 3.5.99.2). Catalysed by thiaminase (transcriptional activator TenA): tenA (SAP2_08550).
- 4-Amino-5-aminomethyl-2-methylpyrimidine <=> 4-Amino-5-hydroxymethyl-2-methylpyrimidine. 4-Amino-5-aminomethyl-2-methylpyrimidine + H2O <=> 4-Amino-5-hydroxymethyl-2-methylpyrimidine + Ammonia (R09993, EC 3.5.99.2). Catalysed by thiaminase (transcriptional activator TenA): tenA.
- Thymine <=> Thymidine. Thymidine + Orthophosphate <=> Thymine + 2-Deoxy-D-ribose 1-phosphate (R01570, EC 2.4.2.2). Catalysed by pyrimidine-nucleoside phosphorylase: pdp.
- Thymidine <=> dTMP. ATP + Thymidine <=> ADP + dTMP (R01567, EC 2.7.1.21). Catalysed by thymidine kinase: tdk (SAP2_08310).
- 3-Hydroxypimeloyl-CoA <=> 3-Oxopimeloyl-CoA. 3-Hydroxypimeloyl-CoA + NAD+ <=> 3-Oxopimeloyl-CoA + NADH + H+ (R05305, EC 1.1.1.35). Catalysed by 3-hydroxyacyl-CoA dehydrogenase: SAP2_02760.
- 3-Oxopimeloyl-CoA <=> Glutaryl-CoA. 3-Oxopimeloyl-CoA + CoA <=> Glutaryl-CoA + Acetyl-CoA (R05586, EC 2.3.1.16). Catalysed by acetyl-CoA acyltransferase: SAP2_02750.
- Biotin <=> Biotinyl-5'-AMP. ATP + Biotin <=> Diphosphate + Biotinyl-5'-AMP (R01074, EC 6.3.4.15). Catalysed by BirA family transcriptional regulator, biotin operon repressor / biotin---[acetyl-CoA-carboxylase] ligase: birA (SAP2_13840).
- Biotinyl-5'-AMP <=> Holo-[carboxylase]. Biotinyl-5'-AMP + Apo-[carboxylase] <=> AMP + Holo-[carboxylase] (R05145, EC 6.3.4.15). Catalysed by BirA family transcriptional regulator, biotin operon repressor / biotin---[acetyl-CoA-carboxylase] ligase: birA.
- Allantoate <=> (S)-Ureidoglycine. Allantoate + H2O <=> (S)-Ureidoglycine + Ammonia + CO2 (R02423, EC 3.5.3.9). Catalysed by allantoate deiminase: SAP2_02400.
- (S)-Ureidoglycine <=> (S)-Ureidoglycolate. (S)-Ureidoglycine + H2O <=> (S)-Ureidoglycolate + Ammonia (R05554, EC 3.5.3.26). Catalysed by (S)-ureidoglycine aminohydrolase: SAP2_02410.
- (S)-Ureidoglycolate <=> Oxalureate. (S)-Ureidoglycolate + NAD+ <=> Oxalureate + NADH + H+ (R02935, EC 1.1.1.350). Catalysed by ureidoglycolate dehydrogenase (NAD+): allD_1 (SAP2_02420), allD_2 (SAP2_02430).
- (S)-Ureidoglycolate <=> Oxalureate. (S)-Ureidoglycolate + NADP+ <=> Oxalureate + NADPH + H+ (R02936, EC 1.1.1.154). Catalysed by ureidoglycolate dehydrogenase (NAD+): allD_1, allD_2.
- (S)-Ureidoglycine <=> Glycine. (S)-Ureidoglycine + Glyoxylate <=> Glycine + Oxalureate (R10908, EC 2.6.1.112). Catalysed by (S)-ureidoglycine---glyoxylate transaminase: pucG (SAP2_02490).
- Maltose <=> D-Glucose. Maltose + H2O <=> 2 D-Glucose (R00028, EC 3.2.1.20). Catalysed by alpha-glucosidase: SAP2_13400, SAP2_22360.
- Tetrahydrobiopterin <=> 7,8-Dihydrobiopterin. Tetrahydrobiopterin + NADP+ <=> 7,8-Dihydrobiopterin + NADPH + H+ (R11765, EC 1.5.1.3). Catalysed by dihydrofolate reductase: folA.
- N-Acetylneuraminate <=> N-Acetyl-D-mannosamine. N-Acetylneuraminate <=> N-Acetyl-D-mannosamine + Pyruvate (R01811, EC 4.1.3.3). Catalysed by N-acetylneuraminate lyase: nanA (SAP2_04850).
- Reduced FMN <=> FMN. Reduced FMN + NADP+ <=> FMN + NADPH + H+ (R05706, EC 1.5.1.38). Catalysed by FMN reductase: SAP2_02820; FMN reductase (NADPH): nfrA (SAP2_24010).
- L-Ribulose 5-phosphate <=> L-Ribulose. ATP + L-Ribulose <=> ADP + L-Ribulose 5-phosphate (R02439, EC 2.7.1.16). Catalysed by L-ribulokinase: araB_2.
- Molybdoenzyme molybdenum cofactor <=> Guanylyl molybdenum cofactor. Molybdoenzyme molybdenum cofactor + GTP <=> Guanylyl molybdenum cofactor + Diphosphate (R11581, EC 2.7.7.77). Catalysed by molybdenum cofactor guanylyltransferase: mobA (SAP2_07170).
- 5-Oxoproline <=> L-Glutamate. ATP + 5-Oxoproline + 2 H2O <=> ADP + Orthophosphate + L-Glutamate (R00251, EC 3.5.2.9). Catalysed by 5-oxoprolinase (ATP-hydrolysing) subunit A: SAP2_12490.
- Propanoate <=> Propanoyl-CoA. ATP + Propanoate + CoA <=> AMP + Diphosphate + Propanoyl-CoA (R00925, EC 6.2.1.1). Catalysed by acetyl-CoA synthetase: SAP2_11080, SAP2_24160.
- Propanoate <=> Propanoyl-CoA. Acetyl-CoA + Propanoate <=> Acetate + Propanoyl-CoA (R00928, EC 2.8.3.1). Catalysed by propionate CoA-transferase: SAP2_02790.
- Propanoate <=> Propanoyl phosphate. ATP + Propanoate <=> ADP + Propanoyl phosphate (R01353, EC 2.7.2.1). Catalysed by acetate kinase: ackA.
- D-Tagatose 6-phosphate <=> D-Tagatose 1,6-bisphosphate. D-Tagatose 6-phosphate + ATP <=> D-Tagatose 1,6-bisphosphate + ADP (R03236, EC 2.7.1.11). Catalysed by 6-phosphofructokinase 1: pfkA.
- D-Tagatose 6-phosphate <=> D-Tagatose 1,6-bisphosphate. CTP + D-Tagatose 6-phosphate <=> CDP + D-Tagatose 1,6-bisphosphate (R03237, EC 2.7.1.11). Catalysed by 6-phosphofructokinase 1: pfkA.
- D-Tagatose 6-phosphate <=> D-Tagatose 1,6-bisphosphate. UTP + D-Tagatose 6-phosphate <=> UDP + D-Tagatose 1,6-bisphosphate (R03238, EC 2.7.1.11). Catalysed by 6-phosphofructokinase 1: pfkA.
- D-Tagatose 6-phosphate <=> D-Tagatose 1,6-bisphosphate. ITP + D-Tagatose 6-phosphate <=> IDP + D-Tagatose 1,6-bisphosphate (R03239, EC 2.7.1.11). Catalysed by 6-phosphofructokinase 1: pfkA.
- myo-Inositol 4-phosphate <=> myo-Inositol. myo-Inositol 4-phosphate + H2O <=> myo-Inositol + Orthophosphate (R01186, EC 3.1.3.25). Catalysed by myo-inositol-1(or 4)-monophosphatase: SAP2_06750, SAP2_17150.
- Glycerone <=> Glycerone phosphate. Phosphoenolpyruvate + Glycerone <=> Pyruvate + Glycerone phosphate (R01012, EC 2.7.1.121). Catalysed by phosphoenolpyruvate---glycerone phosphotransferase subunit DhaK: SAP2_06050, SAP2_21190; phosphoenolpyruvate---glycerone phosphotransferase subunit DhaL: SAP2_06060, SAP2_21180; phosphoenolpyruvate---glycerone phosphotransferase subunit DhaM: SAP2_21170.
- 4-Aminobutyraldehyde <=> 4-Aminobutanoate. 4-Aminobutyraldehyde + NADP+ + H2O <=> 4-Aminobutanoate + NADPH + H+ (R01986, EC 1.2.1.3). Catalysed by aldehyde dehydrogenase (NAD+): SAP2_02920, SAP2_08280.
- 4-Aminobutyraldehyde <=> 4-Aminobutanoate. 4-Aminobutyraldehyde + NAD+ + H2O <=> 4-Aminobutanoate + NADH + H+ (R02549, EC 1.2.1.3). Catalysed by aldehyde dehydrogenase (NAD+): SAP2_02920, SAP2_08280.
- Putrescine <=> N-Acetylputrescine. Acetyl-CoA + Putrescine <=> CoA + N-Acetylputrescine (R01154, EC 2.3.1.57). Catalysed by diamine N-acetyltransferase: SAP2_11200.
- L-Glutamate 5-semialdehyde <=> L-Glutamate. L-Glutamate 5-semialdehyde + NAD+ + H2O <=> L-Glutamate + NADH + H+ (R00245, EC 1.2.1.88). Catalysed by 1-pyrroline-5-carboxylate dehydrogenase: rocA.
- 3'-Phosphoadenylyl sulfate <=> Adenylyl sulfate. 3'-Phosphoadenylyl sulfate + H2O <=> Adenylyl sulfate + Orthophosphate (R00508, EC 3.1.3.7). Catalysed by bifunctional oligoribonuclease and PAP phosphatase NrnA: SAP2_11400.
- Galactitol <=> Galactitol 1-phosphate. Galactitol + Protein N(pi)-phospho-L-histidine <=> Galactitol 1-phosphate + Protein histidine (R05570, EC 2.7.1.200). Catalysed by galactitol PTS system EIIA component: SAP2_20130; galactitol PTS system EIIB component: SAP2_20120; galactitol PTS system EIIC component: SAP2_20110.
- D-Galactose <=> D-Tagatose (R13545, EC 5.3.1.4). Catalysed by L-arabinose isomerase: araA.
- Lactose <=> alpha-D-Glucose + D-Galactose. Lactose + H2O <=> alpha-D-Glucose + D-Galactose (R01678, EC 3.2.1.23). Catalysed by beta-galactosidase: SAP2_02590.
- Raffinose <=> Sucrose. Raffinose + H2O <=> D-Galactose + Sucrose (R01103, EC 3.2.1.22). Catalysed by alpha-galactosidase: melA (SAP2_24760).
- Raffinose <=> Melibiose. Raffinose + H2O <=> Melibiose + D-Fructose (R02410, EC 3.2.1.26). Catalysed by beta-fructofuranosidase: SAP2_09020.
- Melibiose <=> D-Glucose. Melibiose + H2O <=> D-Galactose + D-Glucose (R01101, EC 3.2.1.22). Catalysed by alpha-galactosidase: melA.
- Stachyose <=> D-Gal alpha 1->6D-Gal alpha 1->6D-Glucose. Stachyose + H2O <=> D-Gal alpha 1->6D-Gal alpha 1->6D-Glucose + D-Fructose (R03635, EC 3.2.1.26). Catalysed by beta-fructofuranosidase: SAP2_09020.
- D-Gal alpha 1->6D-Gal alpha 1->6D-Glucose <=> D-Galactose. D-Gal alpha 1->6D-Gal alpha 1->6D-Glucose + H2O <=> D-Galactose + Melibiose (R05549, EC 3.2.1.22). Catalysed by alpha-galactosidase: melA.
- Raffinose <=> Stachyose. Stachyose + H2O <=> Raffinose + D-Galactose (R03634, EC 3.2.1.22). Catalysed by alpha-galactosidase: melA.
- sn-Glycerol 3-phosphate <=> Glycerone phosphate. sn-Glycerol 3-phosphate + NAD+ <=> Glycerone phosphate + NADH + H+ (R00842, EC 1.1.1.94). Catalysed by glycerol-3-phosphate dehydrogenase (NAD(P)+): gpsA (SAP2_13670).
- sn-Glycerol 3-phosphate <=> Glycerone phosphate. sn-Glycerol 3-phosphate + NADP+ <=> Glycerone phosphate + NADPH + H+ (R00844, EC 1.1.1.94). Catalysed by glycerol-3-phosphate dehydrogenase (NAD(P)+): gpsA.
- sn-Glycerol 3-phosphate <=> Glycerol. ATP + Glycerol <=> ADP + sn-Glycerol 3-phosphate (R00847, EC 2.7.1.30). Catalysed by glycerol kinase: glpK (SAP2_15420).
- sn-Glycerol 3-phosphate <=> Glycerone phosphate. sn-Glycerol 3-phosphate + FAD <=> Glycerone phosphate + FADH2 (R00848, EC 1.1.5.3). Catalysed by glycerol-3-phosphate dehydrogenase: glpD (SAP2_15410).
- sn-Glycerol 3-phosphate <=> 1-Acyl-sn-glycerol 3-phosphate. Acyl phosphate + sn-Glycerol 3-phosphate <=> 1-Acyl-sn-glycerol 3-phosphate + Orthophosphate (R12241, EC 2.3.1.275). Catalysed by acyl phosphate:glycerol-3-phosphate acyltransferase: plsY (SAP2_14800).
- 1,2-Diacyl-sn-glycerol <=> Phosphatidate. ATP + 1,2-Diacyl-sn-glycerol <=> ADP + Phosphatidate (R02240, EC 2.7.1.107). Catalysed by diacylglycerol kinase (ATP): dagK (SAP2_09560).
- 1,2-Diacyl-sn-glycerol <=> 3-D-Glucosyl-1,2-diacylglycerol. UDP-glucose + 1,2-Diacyl-sn-glycerol <=> UDP + 3-D-Glucosyl-1,2-diacylglycerol (R02689, EC 2.4.1.315). Catalysed by processive 1,2-diacylglycerol beta-glucosyltransferase: ugtP (SAP2_18060).
- 3-D-Glucosyl-1,2-diacylglycerol <=> Diglucosyldiacylglycerol. 3-D-Glucosyl-1,2-diacylglycerol + UDP-glucose <=> Diglucosyldiacylglycerol + UDP (R04377, EC 2.4.1.315). Catalysed by processive 1,2-diacylglycerol beta-glucosyltransferase: ugtP.
- Diglucosyldiacylglycerol <=> Glycerophosphoglycoglycerolipid. Phosphatidylglycerol + Diglucosyldiacylglycerol <=> 1,2-Diacyl-sn-glycerol + Glycerophosphoglycoglycerolipid (R05081, EC 2.7.8.20). Catalysed by lipoteichoic acid synthase: ltaS (SAP2_20560).
